# Ubiquinone and other terpenoid-quinone biosynthesis - Staphylococcus aureus subsp. aureus 6850 (MSSA)
KEGG pathway saue00130
Organism: Staphylococcus aureus subsp. aureus 6850 (MSSA) (Prokaryotes > Bacteria > Bacilli > Staphylococcus)
Derived from the reference map by orthology, which does not show that the pathway is active here.
Class: Metabolism > Metabolism of cofactors and vitamins

Ubiquinone (UQ), also called coenzyme Q, and plastoquinone (PQ) are electron carriers in oxidative phosphorylation and photosynthesis, respectively. The quinoid nucleus of ubiquinone is derived from the shikimate pathway; 4-hydroxybenzoate is directly formed from chorismate in bacteria, while it can be formed from either chorismate or tyrosine in yeast. The following biosynthesis of terpenoid moiety involves reactions of prenylation, decarboxylation, and three hydroxylations alternating with three methylations. The order of these reactions are somewhat different between bacteria and yeast. Phylloquinone (vitamin K1), menaquinone (vitamin K2), and tocopherol (vitamin E) are fat-soluble vitamins. Phylloquinone is a compound present in all photosynthetic plants serving as a cofactor for photosystem I-mediated electron transport. Menaquinone is an obligatory component of the electron-transfer pathway in bacteria.

## Menaquinone biosynthesis, chorismate (+ polyprenyl-PP) => menaquinol (module M00116, complete in this genome)
(1) Chorismate <=> Isochorismate (R01717, EC 5.4.4.2). Catalysed by menaquinone-specific isochorismate synthase: menF (RSAU_000931).
(2) Isochorismate => 2-Succinyl-5-enolpyruvyl-6-hydroxy-3-cyclohexene-1-carboxylate. Isochorismate + 2-Oxoglutarate <=> 2-Succinyl-5-enolpyruvyl-6-hydroxy-3-cyclohexene-1-carboxylate + CO2 (R08165, EC 2.2.1.9). Catalysed by 2-succinyl-5-enolpyruvyl-6-hydroxy-3-cyclohexene-1-carboxylate synthase: menD (RSAU_000932).
(3) 2-Succinyl-5-enolpyruvyl-6-hydroxy-3-cyclohexene-1-carboxylate => (1R,6R)-6-Hydroxy-2-succinylcyclohexa-2,4-diene-1-carboxylate. 2-Succinyl-5-enolpyruvyl-6-hydroxy-3-cyclohexene-1-carboxylate <=> (1R,6R)-6-Hydroxy-2-succinylcyclohexa-2,4-diene-1-carboxylate + Pyruvate (R08166, EC 4.2.99.20). Catalysed by 2-succinyl-6-hydroxy-2,4-cyclohexadiene-1-carboxylate synthase: menH (RSAU_000933).
(4) (1R,6R)-6-Hydroxy-2-succinylcyclohexa-2,4-diene-1-carboxylate => 2-Succinylbenzoate. 2-Succinylbenzoate + H2O <=> (1R,6R)-6-Hydroxy-2-succinylcyclohexa-2,4-diene-1-carboxylate (R04031, EC 4.2.1.113). Catalysed by o-succinylbenzoate synthase: menC (RSAU_001648).
(5) 2-Succinylbenzoate => 2-Succinylbenzoyl-CoA. ATP + 2-Succinylbenzoate + CoA <=> AMP + Diphosphate + 2-Succinylbenzoyl-CoA (R04030, EC 6.2.1.26). Catalysed by o-succinylbenzoate---CoA ligase: menE (RSAU_001649).
(6) 2-Succinylbenzoyl-CoA <=> 1,4-Dihydroxy-2-naphthoyl-CoA. 2-Succinylbenzoyl-CoA <=> 1,4-Dihydroxy-2-naphthoyl-CoA + H2O (R07263, EC 4.1.3.36). Catalysed by naphthoate synthase: menB (RSAU_000934).
(7) 1,4-Dihydroxy-2-naphthoyl-CoA => 1,4-Dihydroxy-2-naphthoate. 1,4-Dihydroxy-2-naphthoyl-CoA + H2O <=> 1,4-Dihydroxy-2-naphthoate + CoA (R07262, EC 3.1.2.28). Catalysed by 1,4-dihydroxy-2-naphthoyl-CoA hydrolase: RSAU_000821.
(8) 1,4-Dihydroxy-2-naphthoate + all-trans-Polyprenyl diphosphate => Demethylmenaquinol. all-trans-Polyprenyl diphosphate + 1,4-Dihydroxy-2-naphthoate <=> Demethylmenaquinol + Diphosphate + CO2 (R10757, EC 2.5.1.74). Catalysed by 1,4-dihydroxy-2-naphthoate polyprenyltransferase: menA (RSAU_000930).
(9) Demethylmenaquinol => Menaquinol. Demethylmenaquinol + S-Adenosyl-L-methionine <=> Menaquinol + S-Adenosyl-L-homocysteine (R09736, EC 2.1.1.163). Catalysed by demethylmenaquinone methyltransferase / 2-methoxy-6-polyprenyl-1,4-benzoquinol methylase: ubiE_gerCB (RSAU_001341).

## Further reactions
2-Methoxy-6-all-trans-polyprenyl-1,4-benzoquinol => 5-Methoxy-2-methyl-3-(all-trans-polyprenyl)benzene-1,4-diol. S-Adenosyl-L-methionine + 2-Methoxy-6-all-trans-polyprenyl-1,4-benzoquinol <=> S-Adenosyl-L-homocysteine + 5-Methoxy-2-methyl-3-(all-trans-polyprenyl)benzene-1,4-diol (R09737, EC 2.1.1.201). Catalysed by demethylmenaquinone methyltransferase / 2-methoxy-6-polyprenyl-1,4-benzoquinol methylase: ubiE_gerCB.
2-Polyprenyl-6-methoxy-1,4-benzoquinone + S-Adenosyl-L-methionine <=> 2-Polyprenyl-3-methyl-6-methoxy-1,4-benzoquinone + S-Adenosyl-L-homocysteine (R08774). Catalysed by demethylmenaquinone methyltransferase / 2-methoxy-6-polyprenyl-1,4-benzoquinol methylase: ubiE_gerCB.

## Modules complete in this genome
Menaquinone biosynthesis, chorismate (+ polyprenyl-PP) => menaquinol (M00116)
